A KEGG organism pathway
Organism: Bifidobacterium breve UCC2003 (Prokaryotes > Bacteria > Actinomycetota > Bifidobacterium)
Genes are placed on KEGG's reference pathway by orthology. The organism may not use every step.

Reactions
* L-Glutamate <=> Ammonia + 2-Oxoglutarate. L-Glutamate + NADP+ + H2O <=> 2-Oxoglutarate + Ammonia + NADPH + H+ (R00248, EC 1.4.1.13, 1.4.1.4). Catalysed by glutamate dehydrogenase (NADP+): gdhA (Bbr_0012); glutamate synthase (NADPH) large chain: gltB (Bbr_0936); glutamate synthase (NADPH) small chain: gltD (Bbr_0937).
* L-Glutamine + 2-Oxoglutarate => L-Glutamate. 2 L-Glutamate + NADP+ <=> L-Glutamine + 2-Oxoglutarate + NADPH + H+ (R00114, EC 1.4.1.13). Catalysed by glutamate synthase (NADPH) large chain: gltB; glutamate synthase (NADPH) small chain: gltD.
* L-Glutamate => L-Glutamine. ATP + L-Glutamate + Ammonia <=> ADP + Orthophosphate + L-Glutamine (R00253, EC 6.3.1.2). Catalysed by glutamine synthetase: glnA1 (Bbr_0670), glnA2 (Bbr_1278).
* L-Glutamine => Ammonia + L-Glutamate. L-Glutamine + H2O <=> L-Glutamate + Ammonia (R00256, EC 6.3.5.5). Catalysed by carbamoyl-phosphate synthase large subunit: carB (Bbr_0634); carbamoyl-phosphate synthase small subunit: carA (Bbr_0633).
* L-Glutamine => Carbamoyl phosphate. 2 ATP + L-Glutamine + HCO3- + H2O <=> 2 ADP + Orthophosphate + L-Glutamate + Carbamoyl phosphate (R00575, EC 6.3.5.5). Catalysed by carbamoyl-phosphate synthase large subunit: carB; carbamoyl-phosphate synthase small subunit: carA.
* L-Glutamine => D-Glucosamine 6-phosphate. L-Glutamine + D-Fructose 6-phosphate <=> L-Glutamate + D-Glucosamine 6-phosphate (R00768, EC 2.6.1.16). Catalysed by glutamine---fructose-6-phosphate transaminase (isomerizing): glmS (Bbr_0524).
* L-Glutamine => 5-Phosphoribosylamine. 5-Phosphoribosylamine + Diphosphate + L-Glutamate <=> L-Glutamine + 5-Phospho-alpha-D-ribose 1-diphosphate + H2O (R01072, EC 2.4.2.14). Catalysed by amidophosphoribosyltransferase: purF (Bbr_0584).
* L-Alanine <=> Pyruvate. L-Alanine + 2-Oxoglutarate <=> Pyruvate + L-Glutamate (R00258, EC 2.6.1.2). Catalysed by alanine-synthesizing transaminase: Bbr_0999.
* L-Aspartate <=> Oxaloacetate. L-Aspartate + 2-Oxoglutarate <=> Oxaloacetate + L-Glutamate (R00355, EC 2.6.1.1). Catalysed by aspartate aminotransferase: aspC (Bbr_1731); aspartate aminotransferase: Bbr_0988.
* L-Aspartate => Oxaloacetate. L-Aspartate + H2O + Oxygen <=> Oxaloacetate + Ammonia + Hydrogen peroxide (R00357, EC 1.4.3.16). Catalysed by L-aspartate oxidase: nadB (Bbr_1220).
* L-Aspartate => Fumarate. L-Aspartate <=> Fumarate + Ammonia (R00490, EC 4.3.1.1). Catalysed by aspartate ammonia-lyase: ansB (Bbr_0348).
* L-Aspartate => N6-(1,2-Dicarboxyethyl)-AMP. GTP + IMP + L-Aspartate <=> GDP + Orthophosphate + N6-(1,2-Dicarboxyethyl)-AMP (R01135, EC 6.3.4.4). Catalysed by adenylosuccinate synthase: purA (Bbr_0095).
* N6-(1,2-Dicarboxyethyl)-AMP => Fumarate. N6-(1,2-Dicarboxyethyl)-AMP <=> Fumarate + AMP (R01083, EC 4.3.2.2). Catalysed by adenylosuccinate lyase: purB (Bbr_1377).
* L-Aspartate => N-Carbamoyl-L-aspartate. Carbamoyl phosphate + L-Aspartate <=> Orthophosphate + N-Carbamoyl-L-aspartate (R01397, EC 2.1.3.2). Catalysed by aspartate carbamoyltransferase catalytic subunit: pyrB (Bbr_0973); aspartate carbamoyltransferase regulatory subunit: pyrI (Bbr_0974).
* L-Aspartate => N-(L-Arginino)succinate. ATP + L-Citrulline + L-Aspartate <=> AMP + Diphosphate + N-(L-Arginino)succinate (R01954, EC 6.3.4.5). Catalysed by argininosuccinate synthase: argG (Bbr_0688).
* N-(L-Arginino)succinate => Fumarate. N-(L-Arginino)succinate <=> Fumarate + L-Arginine (R01086, EC 4.3.2.1). Catalysed by argininosuccinate lyase: argH (Bbr_0692).

This pathway is Alanine, aspartate and glutamate metabolism - Bifidobacterium breve UCC2003.
KEGG pathway bbru00250
Class: Metabolism > Amino acid metabolism
